A KEGG organism pathway
Organism: Carlito syrichta (Philippine tarsier) (Eukaryotes > Animals > Mammals > Primates) (part 10 of 14)
Genes are placed on KEGG's reference pathway by orthology. The organism may not use every step.

Further reactions
- NAD+ <=> Nicotinamide. NAD+ + Protein N6-acetyl-L-lysine + H2O <=> Nicotinamide + Protein lysine + O-Acetyl-ADP-ribose + H+ (R10634, EC 2.3.1.286). Catalysed by NAD-dependent protein deacetylase sirtuin 1: SIRT1; NAD-dependent protein deacetylase sirtuin 2: SIRT2; NAD-dependent protein deacetylase sirtuin 3: 103254939; NAD-dependent protein deacetylase/lipoamidase sirtuin 4: SIRT4; NAD-dependent protein deacetylase sirtuin 5: SIRT5; NAD-dependent protein deacetylase sirtuin 7: SIRT7.
- NAD+ <=> NADP+. NADPH + NAD+ + H+ <=> NADP+ + NADH + H+ (R13176, EC 7.1.1.1). Catalysed by proton-translocating NAD(P)+ transhydrogenase: NNT (103258636).
- dGDP <=> dGTP. dGTP + Pyruvate <=> dGDP + Phosphoenolpyruvate (R01858, EC 2.7.1.40). Catalysed by pyruvate kinase: PKM; pyruvate kinase isozymes R/L: PKLR.
- dGDP <=> dGMP. ATP + dGMP <=> ADP + dGDP (R02090, EC 2.7.4.8). Catalysed by guanylate kinase: GUK1.
- dCDP <=> dCMP. ATP + dCMP <=> ADP + dCDP (R01665, EC 2.7.4.14). Catalysed by UMP-CMP kinase: CMPK1; UMP-CMP kinase 2, mitochondrial: CMPK2.
- dCDP <=> dCMP. dCDP + H2O <=> dCMP + Orthophosphate (R01667, EC 3.6.1.12). Catalysed by dCTP diphosphatase: DCTPP1.
- Links Enzyme N6-(lipoyl)lysine + 4-Methyl-2-oxopentanoate and [Dihydrolipoyllysine-residue (2-methylpropanoyl)transferase] S-(3-methylbutanoyl)dihydrolipoyllysine. 4-Methyl-2-oxopentanoate + Enzyme N6-(lipoyl)lysine <=> [Dihydrolipoyllysine-residue (2-methylpropanoyl)transferase] S-(3-methylbutanoyl)dihydrolipoyllysine + CO2 (R01702, EC 1.2.4.4). Catalysed by 2-oxoisovalerate dehydrogenase E1 component subunit alpha: BCKDHA; 2-oxoisovalerate dehydrogenase E1 component subunit beta: BCKDHB.
- L-Arginine <=> N(omega)-Hydroxyarginine. L-Arginine + Oxygen + NADPH + H+ <=> N(omega)-Hydroxyarginine + NADP+ + H2O (R00558, EC 1.14.13.39). Catalysed by nitric-oxide synthase, brain: 103250172; nitric-oxide synthase, inducible: NOS2 (103274370); nitric-oxide synthase, endothelial: NOS3 (103275280).
- N(omega)-Hydroxyarginine <=> Nitric oxide. NADPH + 2 N(omega)-Hydroxyarginine + 2 Oxygen + H+ <=> NADP+ + 2 Nitric oxide + 2 L-Citrulline + 2 H2O (R00111, EC 1.14.13.39). Catalysed by nitric-oxide synthase, brain: 103250172; nitric-oxide synthase, inducible: NOS2; nitric-oxide synthase, endothelial: NOS3.
- 4-Guanidinobutanoate <=> 4-Aminobutanoate. L-Arginine + 4-Aminobutanoate <=> L-Ornithine + 4-Guanidinobutanoate (R01989, EC 2.1.4.1). Catalysed by glycine amidinotransferase: GATM.
- 4-Aminobutanoate <=> Homocarnosine. Homocarnosine + H2O <=> 4-Aminobutanoate + L-Histidine (R01992, EC 3.4.13.18, 3.4.13.20). Catalysed by beta-Ala-His dipeptidase: CNDP1; cytosolic nonspecific dipeptidase: CNDP2.
- 4-Guanidinobutanoate <=> 4-Aminobutanoate. 4-Guanidinobutanoate + H2O <=> 4-Aminobutanoate + Urea (R01990, EC 3.5.3.7). Catalysed by taurocyamine/4-guanidinobutanoate/3-guanidinopropanoate hydrolase: AGMAT (103260477).
- D-Arginine <=> 5-Guanidino-2-oxopentanoate. D-Arginine + H2O + Oxygen <=> 5-Guanidino-2-oxopentanoate + Ammonia + Hydrogen peroxide (R02923, EC 1.4.3.3). Catalysed by D-amino-acid oxidase: DAO.
- L-Citrulline <=> L-Arginine. 2 L-Arginine + 4 Oxygen + 3 NADPH + 3 H+ <=> 2 Nitric oxide + 2 L-Citrulline + 3 NADP+ + 4 H2O (R00557, EC 1.14.13.39). Catalysed by nitric-oxide synthase, brain: 103250172; nitric-oxide synthase, inducible: NOS2; nitric-oxide synthase, endothelial: NOS3.
- Pyridoxal phosphate <=> Pyridoxamine phosphate. Pyridoxamine phosphate + H2O + Oxygen <=> Pyridoxal phosphate + Ammonia + Hydrogen peroxide (R00277, EC 1.4.3.5). Catalysed by pyridoxamine 5'-phosphate oxidase: PNPO.
- Pyridoxamine phosphate <=> Pyridoxamine. ATP + Pyridoxamine <=> ADP + Pyridoxamine phosphate (R02493, EC 2.7.1.35). Catalysed by pyridoxine kinase: PDXK.
- Pyridoxamine phosphate <=> Pyridoxamine. Pyridoxamine + Orthophosphate <=> Pyridoxamine phosphate + H2O (R02494, EC 3.1.3.74). Catalysed by pyridoxal phosphate phosphatase PHOSPHO2: PHOSPHO2.
- D-Gluconic acid <=> D-Glucono-1,5-lactone. D-Glucono-1,5-lactone + H2O <=> D-Gluconic acid (R01519, EC 3.1.1.17). Catalysed by gluconolactonase: RGN.
- D-Gluconic acid <=> 6-Phospho-D-gluconate. ATP + D-Gluconic acid <=> ADP + 6-Phospho-D-gluconate (R01737, EC 2.7.1.12). Catalysed by gluconokinase: IDNK (103275129).
- Tryptamine <=> Indole-3-acetaldehyde. Tryptamine + H2O + Oxygen <=> Indole-3-acetaldehyde + Ammonia + Hydrogen peroxide (R02173, EC 1.4.3.22, 1.4.3.4). Catalysed by monoamine oxidase: MAOB, MAOA; diamine oxidase: AOC1 (103249599).
- Tryptamine <=> N-Methyltryptamine. S-Adenosyl-L-methionine + Tryptamine <=> S-Adenosyl-L-homocysteine + N-Methyltryptamine (R02174, EC 2.1.1.49). Catalysed by methyltransferase: INMT (103254460).
- Pregnenolone <=> 3beta-Hydroxypregn-5-en-20-one sulfate. Pregnenolone + Sulfate <=> 3beta-Hydroxypregn-5-en-20-one sulfate + H2O (R08942, EC 3.1.6.2). Catalysed by steryl-sulfatase: STS.
- Pregnenolone <=> 3beta-Hydroxypregn-5-en-20-one sulfate. Pregnenolone + 3'-Phosphoadenylyl sulfate <=> 3beta-Hydroxypregn-5-en-20-one sulfate + Adenosine 3',5'-bisphosphate (R08978, EC 2.8.2.2). Catalysed by alcohol sulfotransferase: SULT2B1.
- 17alpha-Hydroxyprogesterone <=> Androstenedione. 17alpha-Hydroxyprogesterone + [Reduced NADPH---hemoprotein reductase] + Oxygen <=> Androstenedione + Acetate + [Oxidized NADPH---hemoprotein reductase] + H2O (R08518, EC 1.14.14.32). Catalysed by steroid 17alpha-monooxygenase / 17alpha-hydroxyprogesterone deacetylase: CYP17A1.
- Androstenedione <=> 11beta-Hydroxyandrost-4-ene-3,17-dione. 2 Reduced adrenal ferredoxin + Androstenedione + Oxygen + 2 H+ <=> 11beta-Hydroxyandrost-4-ene-3,17-dione + 2 Oxidized adrenal ferredoxin + H2O (R02725, EC 1.14.15.4). Catalysed by steroid 11beta-monooxygenase: CYP11B1; steroid 11beta-monooxygenase / corticosterone 18-monooxygenase: CYP11B2.
- 11beta-Hydroxyandrost-4-ene-3,17-dione <=> Adrenosterone. 11beta-Hydroxyandrost-4-ene-3,17-dione + NADP+ <=> Adrenosterone + NADPH + H+ (R04758, EC 1.1.1.146). Catalysed by corticosteroid 11-beta-dehydrogenase isozyme 1: HSD11B1.
- Androstenedione <=> 5alpha-Androstane-3,17-dione. 5alpha-Androstane-3,17-dione + NADP+ <=> Androstenedione + NADPH + H+ (R10242, EC 1.3.1.22). Catalysed by 3-oxo-5-alpha-steroid 4-dehydrogenase 1: SRD5A1; 3-oxo-5-alpha-steroid 4-dehydrogenase 2: SRD5A2; 3-oxo-5-alpha-steroid 4-dehydrogenase 3 / polyprenol reductase: SRD5A3.
- 5alpha-Androstane-3,17-dione <=> Dihydrotestosterone. 5alpha-Androstane-3,17-dione + NADPH + H+ <=> Dihydrotestosterone + NADP+ (R13220, EC 1.1.1.51, 1.1.1.64). Catalysed by aldo-keto reductase family 1 member C3: 103261879, 103261880, 103261882, 103261883, 103263298, 103263300; testosterone 17beta-dehydrogenase (NADP+): HSD17B3.
- 5alpha-Androstane-3,17-dione <=> Dihydrotestosterone. 5alpha-Androstane-3,17-dione + NADH + H+ <=> Dihydrotestosterone + NAD+ (R13221, EC 1.1.1.51). Catalysed by aldo-keto reductase family 1 member C3: 103261879, 103261880, 103261882, 103261883, 103263298, 103263300.
- Androsterone <=> 5alpha-Androstane-3,17-dione. Androsterone + NAD+ <=> 5alpha-Androstane-3,17-dione + NADH + H+ (R02476, EC 1.1.1.239, 1.1.1.-). Catalysed by 17beta-estradiol 17-dehydrogenase / all-trans-retinol dehydrogenase (NAD+) / 3alpha(17beta)-hydroxysteroid dehydrogenase (NAD+): HSD17B6, 103275152; 11-cis-retinol dehydrogenase / 3alpha-hydroxysteroid dehydrogenase: RDH5; retinol dehydrogenase / 3alpha-hydroxysteroid dehydrogenase: DHRS9.
- Androsterone <=> Androsterone glucuronide. Androsterone + UDP-glucuronate <=> Androsterone glucuronide + UDP (R02478, EC 2.4.1.17). Catalysed by glucuronosyltransferase: UGT2A3, 103252849, 103252850, 103258264, 103258345, 103266436, UGT1A6, 103267536, 103267537, 103267538, 103272022, 103272025, 103276019, 103276020.
- Progesterone <=> 5beta-Pregnane-3,20-dione. 5beta-Pregnane-3,20-dione + Acceptor <=> Progesterone + Reduced acceptor (R02215, EC 1.3.99.6). Catalysed by 3-oxo-5-beta-steroid 4-dehydrogenase: AKR1D1.
- Progesterone <=> 11beta-Hydroxyprogesterone. Progesterone + 2 Reduced ferredoxin + Oxygen + 2 H+ <=> 11beta-Hydroxyprogesterone + 2 Oxidized ferredoxin + H2O (R02218, EC 1.14.15.4). Catalysed by steroid 11beta-monooxygenase: CYP11B1; steroid 11beta-monooxygenase / corticosterone 18-monooxygenase: CYP11B2.
- 11beta-Hydroxyprogesterone <=> Corticosterone. 11beta-Hydroxyprogesterone + [Reduced NADPH---hemoprotein reductase] + Oxygen <=> Corticosterone + [Oxidized NADPH---hemoprotein reductase] + H2O (R03849, EC 1.14.14.16). Catalysed by steroid 21-monooxygenase: CYP21A2.
- Progesterone <=> 5beta-Pregnane-3,20-dione. Progesterone + NADPH + H+ <=> 5beta-Pregnane-3,20-dione + NADP+ (R02219, EC 1.3.1.3). Catalysed by 3-oxo-5-beta-steroid 4-dehydrogenase: AKR1D1.
- Dehydroepiandrosterone <=> Dehydroepiandrosterone sulfate. Dehydroepiandrosterone sulfate + H2O <=> Dehydroepiandrosterone + Sulfate (R03404, EC 3.1.6.2). Catalysed by steryl-sulfatase: STS.
- Dehydroepiandrosterone <=> Dehydroepiandrosterone sulfate. 3'-Phosphoadenylyl sulfate + Dehydroepiandrosterone <=> Adenosine 3',5'-bisphosphate + Dehydroepiandrosterone sulfate (R03405, EC 2.8.2.2). Catalysed by alcohol sulfotransferase: SULT2B1.
- Estrone <=> Estrone 3-sulfate. 3'-Phosphoadenylyl sulfate + Estrone <=> Adenosine 3',5'-bisphosphate + Estrone 3-sulfate (R02350, EC 2.8.2.4). Catalysed by estrone sulfotransferase: 103272020.
- Estrone <=> Estradiol-17beta. Estradiol-17beta + NAD+ <=> Estrone + NADH + H+ (R02352, EC 1.1.1.51, 1.1.1.62). Catalysed by 17beta-estradiol 17-dehydrogenase: HSD17B1 (103250236); aldo-keto reductase family 1 member C3: 103261879, 103261880, 103261882, 103261883, 103263298, 103263300; 17beta-estradiol 17-dehydrogenase / very-long-chain 3-oxoacyl-CoA reductase: 103267544, HSD17B12 (103268187); 17beta-estradiol 17-dehydrogenase / 3alpha(17beta)-hydroxysteroid dehydrogenase (NAD+): HSD17B2; 17beta-estradiol 17-dehydrogenase / all-trans-retinol dehydrogenase (NAD+) / 3alpha(17beta)-hydroxysteroid dehydrogenase (NAD+): HSD17B6, 103275152; 17beta-estradiol 17-dehydrogenase / 3alpha(17beta)-hydroxysteroid dehydrogenase (NAD+) / 3-oxoacyl-[acyl-carrier protein] reductase alpha subunit: HSD17B8; 17beta-estradiol 17-dehydrogenase / 3beta-hydroxysteroid 3-dehydrogenase: HSD17B7.
- Estradiol-17beta <=> 19-Oxotestosterone. 19-Oxotestosterone + Oxygen + [Reduced NADPH---hemoprotein reductase] <=> Estradiol-17beta + Formate + [Oxidized NADPH---hemoprotein reductase] + H2O (R03087, EC 1.14.14.14). Catalysed by aromatase: CYP19A1.
- 19-Oxotestosterone <=> 19-Hydroxytestosterone. 19-Hydroxytestosterone + [Reduced NADPH---hemoprotein reductase] + Oxygen <=> 19-Oxotestosterone + [Oxidized NADPH---hemoprotein reductase] + 2 H2O (R04761, EC 1.14.14.14). Catalysed by aromatase: CYP19A1.
- 19-Hydroxytestosterone <=> Testosterone. Testosterone + [Reduced NADPH---hemoprotein reductase] + Oxygen <=> 19-Hydroxytestosterone + [Oxidized NADPH---hemoprotein reductase] + H2O (R02501, EC 1.14.14.14). Catalysed by aromatase: CYP19A1.
- Testosterone <=> Androstenediol. Testosterone + H+ + NADH <=> Androstenediol + NAD+ (R02499, EC 1.1.1.145, 5.3.3.1). Catalysed by 3beta-hydroxy-Delta5-steroid dehydrogenase / steroid Delta-isomerase: HSD3B2.
- Androstenediol <=> Dehydroepiandrosterone. Androstenediol + NAD+ <=> Dehydroepiandrosterone + NADH + H+ (R03406, EC 1.1.1.51). Catalysed by aldo-keto reductase family 1 member C3: 103261879, 103261880, 103261882, 103261883, 103263298, 103263300.
- Androstenediol <=> Dehydroepiandrosterone. Androstenediol + NADP+ <=> Dehydroepiandrosterone + NADPH + H+ (R03407, EC 1.1.1.51). Catalysed by aldo-keto reductase family 1 member C3: 103261879, 103261880, 103261882, 103261883, 103263298, 103263300.
- Estradiol-17beta <=> Estriol. Estradiol-17beta + H+ + Oxygen + NADPH <=> Estriol + NADP+ + H2O (R03089, EC 1.14.14.1). Catalysed by cytochrome P450 family 1 subfamily A1: CYP1A1.
- Estriol <=> 16alpha-Hydroxyestrone. Estriol + NAD+ <=> 16alpha-Hydroxyestrone + NADH + H+ (R04681, EC 1.1.1.62). Catalysed by 17beta-estradiol 17-dehydrogenase: HSD17B1; 17beta-estradiol 17-dehydrogenase / very-long-chain 3-oxoacyl-CoA reductase: 103267544, HSD17B12; 17beta-estradiol 17-dehydrogenase / 3alpha(17beta)-hydroxysteroid dehydrogenase (NAD+): HSD17B2; 17beta-estradiol 17-dehydrogenase / all-trans-retinol dehydrogenase (NAD+) / 3alpha(17beta)-hydroxysteroid dehydrogenase (NAD+): HSD17B6, 103275152; 17beta-estradiol 17-dehydrogenase / 3alpha(17beta)-hydroxysteroid dehydrogenase (NAD+) / 3-oxoacyl-[acyl-carrier protein] reductase alpha subunit: HSD17B8; 17beta-estradiol 17-dehydrogenase / 3beta-hydroxysteroid 3-dehydrogenase: HSD17B7.
- Estriol <=> 16alpha-Hydroxyestrone. Estriol + NADP+ <=> 16alpha-Hydroxyestrone + NADPH + H+ (R04682, EC 1.1.1.62). Catalysed by 17beta-estradiol 17-dehydrogenase: HSD17B1; 17beta-estradiol 17-dehydrogenase / very-long-chain 3-oxoacyl-CoA reductase: 103267544, HSD17B12; 17beta-estradiol 17-dehydrogenase / 3alpha(17beta)-hydroxysteroid dehydrogenase (NAD+): HSD17B2; 17beta-estradiol 17-dehydrogenase / all-trans-retinol dehydrogenase (NAD+) / 3alpha(17beta)-hydroxysteroid dehydrogenase (NAD+): HSD17B6, 103275152; 17beta-estradiol 17-dehydrogenase / 3alpha(17beta)-hydroxysteroid dehydrogenase (NAD+) / 3-oxoacyl-[acyl-carrier protein] reductase alpha subunit: HSD17B8; 17beta-estradiol 17-dehydrogenase / 3beta-hydroxysteroid 3-dehydrogenase: HSD17B7.
- Estrone <=> Estradiol-17beta. Estradiol-17beta + NADP+ <=> Estrone + NADPH + H+ (R02353, EC 1.1.1.51, 1.1.1.62). Catalysed by 17beta-estradiol 17-dehydrogenase: HSD17B1; aldo-keto reductase family 1 member C3: 103261879, 103261880, 103261882, 103261883, 103263298, 103263300; 17beta-estradiol 17-dehydrogenase / very-long-chain 3-oxoacyl-CoA reductase: 103267544, HSD17B12; 17beta-estradiol 17-dehydrogenase / 3alpha(17beta)-hydroxysteroid dehydrogenase (NAD+): HSD17B2; 17beta-estradiol 17-dehydrogenase / all-trans-retinol dehydrogenase (NAD+) / 3alpha(17beta)-hydroxysteroid dehydrogenase (NAD+): HSD17B6, 103275152; 17beta-estradiol 17-dehydrogenase / 3alpha(17beta)-hydroxysteroid dehydrogenase (NAD+) / 3-oxoacyl-[acyl-carrier protein] reductase alpha subunit: HSD17B8; 17beta-estradiol 17-dehydrogenase / 3beta-hydroxysteroid 3-dehydrogenase: HSD17B7.
- Estrone <=> 16alpha-Hydroxyestrone. Estrone + H+ + Oxygen + NADPH <=> 16alpha-Hydroxyestrone + NADP+ + H2O (R02356, EC 1.14.14.1, 1.14.14.-). Catalysed by cytochrome P450 family 3 subfamily A: 103261808, 103277234; cytochrome P450 family 3 subfamily A4: CYP3A160.
- Thymidine <=> dTMP. ATP + Thymidine <=> ADP + dTMP (R01567, EC 2.7.1.21). Catalysed by thymidine kinase: TK2 (103252059), TK1 (103262809).
- dTMP <=> dTDP. dTDP + H2O <=> dTMP + Orthophosphate (R02092, EC 3.6.1.5). Catalysed by apyrase: ENTPD3, ENTPD1, ENTPD8.
- dTDP <=> dTTP. dTTP + H2O <=> dTDP + Orthophosphate (R02095, EC 3.6.1.5). Catalysed by apyrase: ENTPD3, ENTPD1, ENTPD8.
- dTTP <=> dTMP. dTTP + H2O <=> dTMP + Diphosphate (R11323, EC 3.6.1.9). Catalysed by ectonucleotide pyrophosphatase/phosphodiesterase family member 1/3: ENPP1, ENPP3.
- Thymidine <=> dTMP. dTMP + H2O <=> Thymidine + Orthophosphate (R01569, EC 3.1.3.5, 3.1.3.89). Catalysed by 5'-nucleotidase: 103255941, NT5C1A, NT5C2, NT5M, NT5C; 5'-deoxynucleotidase: HDDC2; 5'-nucleotidase: NT5E.
- iGb3-Cer + UDP-N-acetyl-D-galactosamine <=> iGb4-Cer. UDP-N-acetyl-D-galactosamine + iGb3-Cer <=> UDP + iGb4-Cer (R11321, EC 2.4.1.79). Catalysed by galactosylgalactosylglucosylceramide beta-D-acetylgalactosaminyltransferase: B3GALNT1.
- iGb4-Cer + UDP-N-acetyl-D-galactosamine <=> (Gal)2 (GalNAc)2 (Glc)1 (Cer)1. UDP-N-acetyl-D-galactosamine + iGb4-Cer <=> UDP + G02977 (R11322, EC 2.4.1.88). Catalysed by globoside alpha-N-acetylgalactosaminyltransferase: GBGT1 (103250924).
- Thomsen-Friedenreich antigen <=> Sialyl T antigen. CMP-N-acetylneuraminate + Thomsen-Friedenreich antigen <=> CMP + Sialyl T antigen (R05913, EC 2.4.3.4). Catalysed by beta-galactoside alpha-2,3-sialyltransferase (sialyltransferase 4A): ST3GAL1 (103264317); beta-galactoside alpha-2,3-sialyltransferase (sialyltransferase 4B): ST3GAL2 (103265655).
- Sialyl T antigen <=> (Gal)1 (GalNAc)1 (Neu5Ac)2 (Ser/Thr)1. CMP-N-acetylneuraminate + Sialyl T antigen <=> CMP + G00027 (R05914, EC 2.4.3.3, 2.4.3.7). Catalysed by N-acetylgalactosaminide alpha-2,6-sialyltransferase (sialyltransferase 7C): ST6GALNAC3 (103255472); N-acetylgalactosaminide alpha-2,6-sialyltransferase (sialyltransferase 7D): ST6GALNAC4 (103249658); alpha-N-acetylgalactosaminide alpha-2,6-sialyltransferase (sialyltransferase 7A): ST6GALNAC1 (103249571); alpha-N-acetylgalactosaminide alpha-2,6-sialyltransferase (sialyltransferase 7B): ST6GALNAC2 (103249572).
- (GalNAc)1 (GlcNAc)1 (Ser/Thr)1 <=> (Gal)1 (GalNAc)1 (GlcNAc)1 (Ser/Thr)1. UDP-D-galactose + G00031 <=> UDP + G00032 (R07628, EC 2.4.1.-). Catalysed by beta-1,4-galactosyltransferase 5: B4GALT5.
- Biotin <=> Biotinyl-5'-AMP. ATP + Biotin <=> Diphosphate + Biotinyl-5'-AMP (R01074, EC 6.3.4.10, 6.3.4.11, 6.3.4.15, 6.3.4.9). Catalysed by biotin---protein ligase: HLCS (103254137).
- Biotinyl-5'-AMP <=> Holo-[carboxylase]. Biotinyl-5'-AMP + Apo-[carboxylase] <=> AMP + Holo-[carboxylase] (R05145, EC 6.3.4.10, 6.3.4.11, 6.3.4.15, 6.3.4.9). Catalysed by biotin---protein ligase: HLCS.
- HCO3- <=> CO2. HCO3- + H+ <=> CO2 + H2O (R10092, EC 4.2.1.1). Catalysed by carbonic anhydrase: CA7 (103252052), CA9 (103265469), CA14 (103265780), CA5B (103267017), CA3 (103267633), CA1 (103267634), CA13 (103267635), CA12 (103269603), CA8 (103270196), CA6 (103271487), CA5A (103271775); carbonic anhydrase 2: 103267642; carbonic anhydrase 4: CA4 (103250308).
- Starch <=> alpha-D-Glucose. Starch + H2O <=> D-Glucose + Starch (R01790, EC 3.2.1.3). Catalysed by maltase-glucoamylase: MGAM, MGAM2.
- Starch <=> Dextrin. Starch <=> Dextrin + Maltose (R02112, EC 3.2.1.1). Catalysed by alpha-amylase: 103271216.
- Maltodextrin <=> Maltose. Maltodextrin + H2O <=> Maltose (R11262, EC 3.2.1.1). Catalysed by alpha-amylase: 103271216.
- Maltose <=> D-Glucose. Maltose + H2O <=> 2 D-Glucose (R00028, EC 3.2.1.20). Catalysed by maltase-glucoamylase: MGAM, MGAM2; lysosomal alpha-glucosidase: GAA; neutral alpha-glucosidase C: GANC.
- S-Adenosyl-L-homocysteine <=> S-Adenosyl-L-methionine. S-Adenosyl-L-methionine + Glycine <=> S-Adenosyl-L-homocysteine + Sarcosine (R00367, EC 2.1.1.20). Catalysed by glycine N-methyltransferase: GNMT (103268550).
- 6-Pyruvoyltetrahydropterin <=> 6-Lactoyl-5,6,7,8-tetrahydropterin. 6-Lactoyl-5,6,7,8-tetrahydropterin + NADP+ <=> 6-Pyruvoyltetrahydropterin + NADPH + H+ (R04285, EC 1.1.1.184, 1.1.1.21). Catalysed by aldehyde reductase: AKR1B1, AKR1B10; carbonyl reductase 1: 103260442.
- 6-Lactoyl-5,6,7,8-tetrahydropterin <=> Tetrahydrobiopterin. Tetrahydrobiopterin + NADP+ <=> 6-Lactoyl-5,6,7,8-tetrahydropterin + NADPH + H+ (R01813, EC 1.1.1.153). Catalysed by sepiapterin reductase: SPR.
- Tetrahydrobiopterin <=> Dihydrobiopterin. Dihydrobiopterin + NADH + H+ <=> Tetrahydrobiopterin + NAD+ (R01793, EC 1.5.1.34). Catalysed by dihydropteridine reductase: QDPR (103253650).
- 7,8-Dihydrobiopterin <=> Sepiapterin. 7,8-Dihydrobiopterin + NADP+ <=> Sepiapterin + NADPH + H+ (R02975, EC 1.1.1.153, 1.1.1.184). Catalysed by sepiapterin reductase: SPR; carbonyl reductase 1: 103260442.
- Tetrahydrobiopterin <=> Dihydrobiopterin. Dihydrobiopterin + NADPH + H+ <=> Tetrahydrobiopterin + NADP+ (R01794, EC 1.5.1.34). Catalysed by dihydropteridine reductase: QDPR.
- Tetrahydrobiopterin <=> 4a-Hydroxytetrahydrobiopterin. L-Phenylalanine + Tetrahydrobiopterin + Oxygen <=> L-Tyrosine + 4a-Hydroxytetrahydrobiopterin (R07211, EC 1.14.16.1). Catalysed by phenylalanine-4-hydroxylase: PAH.
- 4a-Hydroxytetrahydrobiopterin <=> Dihydrobiopterin. 4a-Hydroxytetrahydrobiopterin <=> Dihydrobiopterin + H2O (R04734, EC 4.2.1.96). Catalysed by 4a-hydroxytetrahydrobiopterin dehydratase: PCBD2 (103261992).
- Tetrahydrobiopterin <=> 4a-Hydroxytetrahydrobiopterin. L-Tyrosine + Tetrahydrobiopterin + Oxygen <=> 3,4-Dihydroxy-L-phenylalanine + 4a-Hydroxytetrahydrobiopterin (R07212, EC 1.14.16.2). Catalysed by tyrosine 3-monooxygenase: TH.
- Tetrahydrobiopterin <=> 4a-Hydroxytetrahydrobiopterin. L-Tryptophan + Tetrahydrobiopterin + Oxygen <=> 5-Hydroxy-L-tryptophan + 4a-Hydroxytetrahydrobiopterin (R07213, EC 1.14.16.4). Catalysed by tryptophan 5-monooxygenase: TPH2, TPH1.
- Tetrahydrobiopterin <=> 6-(1'-Hydroxy-2'-oxopropyl)-tetrahydropterin. Tetrahydrobiopterin + NADP+ <=> 6-(1'-Hydroxy-2'-oxopropyl)-tetrahydropterin + NADPH + H+ (R11764, EC 1.1.1.21). Catalysed by aldehyde reductase: AKR1B1, AKR1B10.
- 6-(1'-Hydroxy-2'-oxopropyl)-tetrahydropterin <=> 6-Pyruvoyltetrahydropterin. 6-(1'-Hydroxy-2'-oxopropyl)-tetrahydropterin + NADP+ <=> 6-Pyruvoyltetrahydropterin + NADPH + H+ (R11763, EC 1.1.1.153, 1.1.1.213). Catalysed by sepiapterin reductase: SPR; aldo-keto reductase family 1 member C3: 103261879, 103261880, 103261882, 103261883, 103263298, 103263300.
- Tetrahydrobiopterin <=> 7,8-Dihydrobiopterin. Tetrahydrobiopterin + NADP+ <=> 7,8-Dihydrobiopterin + NADPH + H+ (R11765, EC 1.5.1.3). Catalysed by dihydrofolate reductase: DHFR.
- Naringenin <=> Naringenin 7-O-beta-D-glucoside. Naringenin 7-O-beta-D-glucoside + H2O <=> Naringenin + beta-D-Glucose (R13081, EC 3.2.1.21). Catalysed by beta-glucosidase: 103266714.
- N-Acetylneuraminate <=> N-Acetyl-D-mannosamine. N-Acetylneuraminate <=> N-Acetyl-D-mannosamine + Pyruvate (R01811, EC 4.1.3.3). Catalysed by N-acetylneuraminate lyase: NPL (103276961).
- Tyramine <=> 4-Hydroxyphenylacetaldehyde. Tyramine + H2O + Oxygen <=> 4-Hydroxyphenylacetaldehyde + Ammonia + Hydrogen peroxide (R02382, EC 1.4.3.21, 1.4.3.4). Catalysed by monoamine oxidase: MAOB, MAOA; primary-amine oxidase: AOC3, AOC2.
- Very-long-chain acyl-CoA <=> Very-long-chain trans-2,3-dehydroacyl-CoA. Very-long-chain acyl-CoA + NADP+ <=> Very-long-chain trans-2,3-dehydroacyl-CoA + NADPH + H+ (R10828, EC 1.3.1.93). Catalysed by very-long-chain enoyl-CoA reductase: TECR (103261896).
- 1,3-Diaminopropane <=> 3-Aminopropanal. 1,3-Diaminopropane + Oxygen + H2O <=> 3-Aminopropanal + Ammonia + Hydrogen peroxide (R03139, EC 1.4.3.21). Catalysed by primary-amine oxidase: AOC3, AOC2.
- (S)-4-Hydroxymandelonitrile <=> Dhurrin. Dhurrin + H2O <=> (S)-4-Hydroxymandelonitrile + beta-D-Glucose (R10035, EC 3.2.1.21). Catalysed by beta-glucosidase: 103266714.
- Sphinganine <=> Sphinganine 1-phosphate. ATP + Sphinganine <=> ADP + Sphinganine 1-phosphate (R02976, EC 2.7.1.91). Catalysed by sphingosine kinase: SPHK2, SPHK1.
- Sphinganine 1-phosphate <=> Ethanolamine phosphate. Sphinganine 1-phosphate <=> Ethanolamine phosphate + Hexadecanal (R02464, EC 4.1.2.27). Catalysed by sphinganine-1-phosphate aldolase: SGPL1.
- Ethanolamine phosphate <=> Acetaldehyde. Ethanolamine phosphate + H2O <=> Acetaldehyde + Ammonia + Orthophosphate (R00748, EC 4.2.3.2). Catalysed by ethanolamine-phosphate phospho-lyase: ETNPPL (103254779).
- Sphinganine <=> Dihydroceramide. Dihydroceramide + H2O <=> Fatty acid + Sphinganine (R06518, EC 3.5.1.23). Catalysed by dihydroceramidase: ACER3 (103266812); acid ceramidase: ASAH1; neutral ceramidase: ASAH2.
- Sphinganine <=> Sphinganine 1-phosphate. Sphinganine 1-phosphate + H2O <=> Sphinganine + Orthophosphate (R06520, EC 3.1.3.4). Catalysed by phospholipid phosphatase: PLPP3, PLPP1; sphingosine-1-phosphate phosphatase 1: SGPP1 (103268166); sphingosine-1-phosphate phosphotase 2: SGPP2 (103260071).
- Phytosphingosine <=> Phytoceramide. Phytoceramide + H2O <=> Fatty acid + Phytosphingosine (R06528, EC 3.5.1.23). Catalysed by acid ceramidase: ASAH1; neutral ceramidase: ASAH2.
- N-Acylsphingosine <=> Ceramide 1-phosphate. ATP + N-Acylsphingosine <=> ADP + Ceramide 1-phosphate (R01495, EC 2.7.1.138). Catalysed by ceramide kinase: CERK (103257452).
- N-Acylsphingosine <=> Sphingosine. Acyl-CoA + Sphingosine <=> CoA + N-Acylsphingosine (R01496, EC 2.3.1.291, 2.3.1.297, 2.3.1.298, 2.3.1.299). Catalysed by sphingoid base N-stearoyltransferase: CERS1; sphingoid base N-palmitoyltransferase: 103259017, CERS5, CERS6; very-long-chain ceramide synthase: CERS2, CERS4; very-long-chain ceramide synthase / ultra-long-chain ceramide synthase: CERS3.
- Sphingosine <=> Psychosine. UDP-alpha-D-galactose + Sphingosine <=> UDP + Psychosine (R01928, EC 2.4.1.47). Catalysed by ceramide galactosyltransferase: UGT8.
- Sphingosine <=> Sphingosine 1-phosphate. Sphingosine 1-phosphate + H2O <=> Sphingosine + Orthophosphate (R06521, EC 3.1.3.4). Catalysed by phospholipid phosphatase: PLPP3, PLPP1; sphingosine-1-phosphate phosphatase 1: SGPP1; sphingosine-1-phosphate phosphotase 2: SGPP2.
- Sphingosine <=> Psychosine. Psychosine + H2O <=> D-Galactose + Sphingosine (R13179, EC 3.2.1.46). Catalysed by galactosylceramidase: GALC (103276354).
- N-Acylsphingosine <=> Glucosylceramide. Glucosylceramide + H2O <=> D-Glucose + N-Acylsphingosine (R01498, EC 3.2.1.45). Catalysed by glucosylceramidase: GBA1 (103251502); non-lysosomal glucosylceramidase: GBA2 (103265466).
- N-Acylsphingosine <=> Sphingomyelin. Sphingomyelin + H2O <=> N-Acylsphingosine + Choline phosphate (R02541, EC 3.1.4.12). Catalysed by sphingomyelin phosphodiesterase: SMPD1 (103267030); sphingomyelin phosphodiesterase 2: SMPD2 (103274987); sphingomyelin phosphodiesterase 3: SMPD3 (103269778); sphingomyelin phosphodiesterase 4: SMPD4 (103271346); ectonucleotide pyrophosphatase/phosphodiesterase family member 7: ENPP7 (103252833).
- N-Acylsphingosine <=> Galactosylceramide. Galactosylceramide + H2O <=> D-Galactose + N-Acylsphingosine (R03617, EC 3.2.1.46). Catalysed by galactosylceramidase: GALC.
- Galactosylceramide <=> GM4. Galactosylceramide + N-Acetylneuraminate <=> GM4 + H2O (R04018, EC 3.2.1.18). Catalysed by sialidase-1: NEU1 (103271293); sialidase-2/3/4: NEU4 (103251266), NEU3 (103263862), NEU2 (103267526).
- Galactosylceramide <=> Sulfatide. Sulfatide + H2O <=> Galactosylceramide + Sulfate (R04856, EC 3.1.6.8). Catalysed by arylsulfatase A: ARSA (103273978).
- N-Acylsphingosine <=> Ceramide 1-phosphate. Ceramide 1-phosphate + H2O <=> N-Acylsphingosine + Orthophosphate (R06522, EC 3.1.3.4). Catalysed by phospholipid phosphatase: PLPP3, PLPP1; sphingosine-1-phosphate phosphatase 1: SGPP1; sphingosine-1-phosphate phosphotase 2: SGPP2.
- N-Acylsphingosine <=> Sphingomyelin. N-Acylsphingosine + Phosphatidylcholine <=> Sphingomyelin + 1,2-Diacyl-sn-glycerol (R08969, EC 2.7.8.27). Catalysed by sphingomyelin synthase / ceramide phosphoethanolamine synthase / phosphatidylethanolamine phospholipase C: SGMS2 (103258321), SGMS1 (103273217).
- S-(Hydroxymethyl)glutathione <=> S-Formylglutathione. S-(Hydroxymethyl)glutathione + NAD+ <=> S-Formylglutathione + NADH + H+ (R06983, EC 1.1.1.284). Catalysed by S-(hydroxymethyl)glutathione dehydrogenase / alcohol dehydrogenase: 103270912, 103272380.
- S-Formylglutathione <=> Formate. S-Formylglutathione + H2O <=> Formate + Glutathione (R00527, EC 3.1.2.12). Catalysed by S-formylglutathione hydrolase: ESD (103267128).
- (GalNAc)2 (GlcA)1 (S)2 <=> DWA-2. G12336 + H2O <=> DWA-2 + N-Acetylgalactosamine 4-sulfate (R07825, EC 3.2.1.35). Catalysed by hyaluronoglucosaminidase: HYAL2, HYAL1, HYAL3, 103256127, 103259411, 103259412, SPAM1, 103273066.
- Molybdoenzyme molybdenum cofactor <=> Thio-molybdenum cofactor. Molybdoenzyme molybdenum cofactor + L-Cysteine + Reduced acceptor + H+ <=> Thio-molybdenum cofactor + L-Alanine + H2O + Acceptor (R11583, EC 2.8.1.9). Catalysed by molybdenum cofactor sulfurtransferase: MOCOS (103257820).
- Dopamine <=> 3,4-Dihydroxyphenylacetaldehyde. Dopamine + H2O + Oxygen <=> 3,4-Dihydroxyphenylacetaldehyde + Ammonia + Hydrogen peroxide (R04300, EC 1.4.3.21, 1.4.3.4). Catalysed by monoamine oxidase: MAOB, MAOA; primary-amine oxidase: AOC3, AOC2.
- Dopamine <=> 3-Methoxytyramine. S-Adenosyl-L-methionine + Dopamine <=> S-Adenosyl-L-homocysteine + 3-Methoxytyramine (R04301, EC 2.1.1.6). Catalysed by catechol O-methyltransferase: COMT (103262083), 103268499.
- 3-Methoxytyramine <=> 3-Methoxy-4-hydroxyphenylacetaldehyde. 3-Methoxytyramine + H2O + Oxygen <=> 3-Methoxy-4-hydroxyphenylacetaldehyde + Hydrogen peroxide + Ammonia (R04890, EC 1.4.3.4). Catalysed by monoamine oxidase: MAOB, MAOA.

This pathway is Metabolic pathways - Carlito syrichta (Philippine tarsier).
KEGG pathway csyr01100
